Cardiolipin Biosynthesis CL(22:5(4Z,7Z,10Z,13Z,16Z)/14:0/20:2(11Z,14Z)/20:2(11Z,14Z)) (SMP0229649)

Organism: Homo sapiens
Category: Metabolite Pathway / Metabolic

Description
Cardiolipin (CL) is an important component of the inner mitochondrial membrane where it constitutes about 20% of the total lipid composition. It is essential for the optimal function of numerous enzymes that are involved in mitochondrial energy metabolism (Wikipedia). Cardiolipin biosynthesis occurs mainly in the mitochondria, but there also exists an alternative synthesis route for CDP-diacylglycerol that takes place in the endoplasmic reticulum. This second route may supplement this pathway. All membrane-localized enzymes are coloured dark green in the image. First, dihydroxyacetone phosphate (or glycerone phosphate) from glycolysis is used by the cytosolic enzyme glycerol-3-phosphate dehydrogenase [NAD(+)] to synthesize sn-glycerol 3-phosphate. Second, the mitochondrial outer membrane enzyme glycerol-3-phosphate acyltransferase esterifies an acyl-group to the sn-1 position of sn-glycerol 3-phosphate to form 1-acyl-sn-glycerol 3-phosphate (lysophosphatidic acid or LPA). Third, the enzyme 1-acyl-sn-glycerol-3-phosphate acyltransferase converts LPA into phosphatidic acid (PA or 1,2-diacyl-sn-glycerol 3-phosphate) by esterifying an acyl-group to the sn-2 position of the glycerol backbone. PA is then transferred to the inner mitochondrial membrane to continue cardiolipin synthesis. Fourth, magnesium-dependent phosphatidate cytidylyltransferase catalyzes the conversion of PA into CDP-diacylglycerol. Fifth, CDP-diacylglycerol--glycerol-3-phosphate 3-phosphatidyltransferase synthesizes phosphatidylglycerophosphate (PGP). Sixth, phosphatidylglycerophosphatase and protein-tyrosine phosphatase dephosphorylates PGP to form phosphatidylglycerol (PG). Last, cardiolipin synthase catalyzes the synthesis of cardiolipin by transferring a phosphatidyl group from a second CDP-diacylglycerol to PG. It requires a divalent metal cation cofactor.

Reactions among these elements
1. Dihydroxyacetone phosphate + NADH => Glycerol 3-phosphate + NAD; catalysed by Glycerol-3-phosphate dehydrogenase [NAD(+)], cytoplasmic (GPD1)
2. Osbondoyl-CoA + Glycerol 3-phosphate => Coenzyme A + LysoPA(22:5(4Z,7Z,10Z,13Z,16Z)/0:0); catalysed by Glycerol-3-phosphate acyltransferase (GPAM)

Proteins
Glycerol-3-phosphate dehydrogenase [NAD(+)], cytoplasmic (GPD1, P21695); 1-Acyl-sn-glycerol-3-phosphate acyltransferase epsilon (AGPAT5, Q9NUQ2); Phosphatidate cytidylyltransferase 2 (CDS2, O95674); CDP-diacylglycerol--glycerol-3-phosphate 3-phosphatidyltransferase, mitochondrial (PGS1, Q32NB8); Phosphatidylglycerophosphatase and protein-tyrosine phosphatase 1 (PTPMT1, Q8WUK0); Cardiolipin synthase (CRLS1, Q9UJA2); Glycerol-3-phosphate acyltransferase

Genes in the diagram
GPAM

Metabolites
Coenzyme A; Cytidine monophosphate; Cytidine triphosphate; Dihydroxyacetone phosphate; Glycerol 3-phosphate; Hydrogen Ion; LysoPA(22:5(4Z,7Z,10Z,13Z,16Z)/0:0); NAD; NADH; Osbondoyl-CoA; PA(22:5(4Z,7Z,10Z,13Z,16Z)/14:0); PG(16:0/16:0); Phosphate; Pyrophosphate; Tetradecanoyl-CoA ; Water

References
PMID 16678169, PMID 21173190, PMID 22409430, PMID 16460752, PMID 24549054, PMID 7772607, PMID 14702039, PMID 17974005